Heme synthesis in Clostridiaceae nov ERR2221328
Subsystem of AGORA2 Clostridiaceae nov ERR2221328, a genome-scale metabolic model of Clostridiaceae nov ERR2221328, version 2.01. It holds 5 reactions and 5 genes.

1. Coproporphyrinogen Oxidase (O2 Required), EC 1.3.3.3
   Coproporphyrinogen III + 2 H+ + O2 -> 2 CO2 + 2 H2O + Protoporphyrinogen IX  (cytosol)
   Genes: ERR2221328.contigs.RAST.CDS.2767
   Rhea 18260; KEGG R03220; MetaNetX MNXR96880

2. glutamate-1-semialdehyde aminotransferase, EC 5.4.3.8
   L-Glutamate 1-semialdehyde <-> 5-Amino-4-oxopentanoate  (cytosol)
   Genes: ERR2221328.contigs.RAST.CDS.2162
   MetaNetX MNXR2422

3. Porphobilinogen Synthase, EC 4.2.1.24
   2 5-Amino-4-oxopentanoate -> 2 H2O + H+ + Porphobilinogen  (cytosol)
   Genes: ERR2221328.contigs.RAST.CDS.2163
   Rhea 24067; KEGG R00036; MetaNetX MNXR103095

4. Hydroxymethylbilane Synthase, EC 2.5.1.61, 4.3.1.8
   H2O + 4 Porphobilinogen -> Hydroxymethylbilane + 4 Ammonium  (cytosol)
   Genes: ERR2221328.contigs.RAST.CDS.2165
   Rhea 13188; KEGG R00084; MetaNetX MNXR100658

5. Uroporphyrinogen-Iii Synthase, EC 4.2.1.75
   Hydroxymethylbilane -> H2O + Uroporphyrinogen III  (cytosol)
   Genes: ERR2221328.contigs.RAST.CDS.2164
   KEGG R03165; MetaNetX MNXR105139

Genes: ERR2221328.contigs.RAST.CDS.2767, ERR2221328.contigs.RAST.CDS.2162, ERR2221328.contigs.RAST.CDS.2165, ERR2221328.contigs.RAST.CDS.2163, ERR2221328.contigs.RAST.CDS.2164